Pathway: Metabolic pathways - Pteronotus mesoamericanus (Parnell's mustached bat) (part 13 of 14)
KEGG pathway ppam01100
Organism: Pteronotus mesoamericanus (Parnell's mustached bat) (Eukaryotes > Animals > Mammals > Chiroptera)
Derived from the reference map by orthology, which does not show that the pathway is active here.

[Further reactions]
* Procollagen 5-hydroxy-L-lysine <=> 5-(D-Galactosyloxy)-L-lysine-procollagen. UDP-alpha-D-galactose + Procollagen 5-hydroxy-L-lysine <=> UDP + 5-(D-Galactosyloxy)-L-lysine-procollagen (R03380, EC 2.4.1.50). Catalysed by collagen beta-1,O-galactosyltransferase: COLGALT1 (129074964), COLGALT2 (129081980); lysyl hydroxylase/galactosyltransferase/glucosyltransferase: PLOD3.
* L-Hydroxylysine <=> 5-Phosphooxy-L-lysine. GTP + L-Hydroxylysine <=> GDP + 5-Phosphooxy-L-lysine (R03378, EC 2.7.1.81). Catalysed by hydroxylysine kinase: HYKK (129082594).
* 5-Phosphooxy-L-lysine <=> L-2-Aminoadipate 6-semialdehyde. 5-Phosphooxy-L-lysine + H2O <=> L-2-Aminoadipate 6-semialdehyde + Ammonia + Orthophosphate (R10270, EC 4.2.3.134). Catalysed by 5-phosphonooxy-L-lysine phospho-lyase: PHYKPL (129066728).
* 1-(1-Alkenyl)-sn-glycero-3-phosphoethanolamine <=> sn-Glycero-3-phosphoethanolamine. 1-(1-Alkenyl)-sn-glycero-3-phosphoethanolamine + H2O <=> Aldehyde + sn-Glycero-3-phosphoethanolamine (R03415, EC 3.3.2.2). Catalysed by alkenylglycerophosphocholine hydrolase: TMEM86A (129080514), TMEM86B (129082517).
* 1D-myo-Inositol 3,4,5,6-tetrakisphosphate <=> 1D-myo-Inositol 1,3,4,5,6-pentakisphosphate. ATP + 1D-myo-Inositol 3,4,5,6-tetrakisphosphate <=> ADP + 1D-myo-Inositol 1,3,4,5,6-pentakisphosphate (R03479, EC 2.7.1.134). Catalysed by inositol-1,3,4-trisphosphate 5/6-kinase / inositol-tetrakisphosphate 1-kinase: ITPK1.
* Phylloquinone <=> Vitamin K1 epoxide. Phylloquinone + Oxidized dithiothreitol + H2O <=> Vitamin K1 epoxide + Dithiothreitol (R03511, EC 1.17.4.4). Catalysed by vitamin-K-epoxide reductase (warfarin-sensitive): VKORC1 (129078015), VKORC1L1 (129083738).
* Vitamin K1 epoxide <=> Phylloquinol. Gla protein + Vitamin K1 epoxide + H2O <=> Gla protein precursor + Phylloquinol + CO2 + Oxygen (R05144, EC 4.1.1.90). Catalysed by vitamin K-dependent gamma-carboxylase: GGCX (129073956).
* 2-Hydroxyglutarate <=> 2-Oxoglutarate. 2-Hydroxyglutarate + FAD <=> 2-Oxoglutarate + FADH2 (R03534, EC 1.1.99.2). Catalysed by 2-hydroxyglutarate dehydrogenase: L2HGDH (129064132), 129064133.
* Carbamate <=> Carbamoyl phosphate. ATP + Carbamate <=> ADP + Carbamoyl phosphate (R01395, EC 6.3.5.5). Catalysed by carbamoyl-phosphate synthase / aspartate carbamoyltransferase / dihydroorotase: CAD.
* L-Selenocysteine <=> L-Alanine + Hydrogen selenide. L-Selenocysteine + Reduced acceptor <=> Hydrogen selenide + L-Alanine + Acceptor (R03599, EC 4.4.1.16). Catalysed by selenocysteine lyase: SCLY (129068793).
* Hydrogen selenide <=> Selenophosphoric acid. ATP + Hydrogen selenide + H2O <=> AMP + Selenophosphoric acid + Orthophosphate (R03595, EC 2.7.9.3). Catalysed by selenide, water dikinase: 129078041, SEPHS2 (129078042), SEPHS1 (129086909).
* Selenophosphoric acid <=> L-Selenocysteinyl-tRNA(Sec). O-Phosphoseryl-tRNA(Sec) + Selenophosphoric acid + H2O <=> L-Selenocysteinyl-tRNA(Sec) + 2 Orthophosphate (R08224, EC 2.9.1.2). Catalysed by O-phospho-L-seryl-tRNASec:L-selenocysteinyl-tRNA synthase: SEPSECS (129077559).
* (9Z,11E)-(13S)-13-Hydroperoxyoctadeca-9,11-dienoic acid <=> Linoleate. Linoleate + Oxygen <=> (9Z,11E)-(13S)-13-Hydroperoxyoctadeca-9,11-dienoic acid (R03626, EC 1.13.11.33). Catalysed by arachidonate 15-lipoxygenase: ALOX15 (129072206).
* Linoleate <=> Phosphatidylcholine. Phosphatidylcholine + H2O <=> 1-Acyl-sn-glycero-3-phosphocholine + Linoleate (R07064, EC 3.1.1.4). Catalysed by secretory phospholipase A2: 129068955, 129068956, PLA2G2D, PLA2G2C, PLA2G5, PLA2G2F, PLA2G12B, 129083699, PLA2G12A, PLA2G1B, PLA2G3; phospholipase B1, membrane-associated: PLB1; cytosolic phospholipase A2: PLA2G4F, PLA2G4D, PLA2G4E, PLA2G4B, PLA2G4A; calcium-independent phospholipase A2: PLA2G6; HRAS-like suppressor 3: 129068478, 129068480, 129068629.
* Glutaminyl-tRNA <=> L-Glutamine. ATP + L-Glutamine + tRNA(Gln) <=> AMP + Diphosphate + Glutaminyl-tRNA (R03652, EC 6.1.1.18). Catalysed by glutaminyl-tRNA synthetase: QARS1 (129087583).
* L-Dopachrome <=> 5,6-Dihydroxyindole-2-carboxylate (R03673, EC 5.3.3.12). Catalysed by dopachrome tautomerase: DCT (129081118).
* 5,6-Dihydroxyindole-2-carboxylate <=> 5,6-Indolequinone-2-carboxylic acid. 2 5,6-Dihydroxyindole-2-carboxylate + Oxygen <=> 2 5,6-Indolequinone-2-carboxylic acid + 2 H2O (R08965, EC 1.14.18.-). Catalysed by tyrosinase-related protein 1: TYRP1 (129078445).
* 5,6-Dihydroxyindole <=> Indole-5,6-quinone. 2 5,6-Dihydroxyindole + Oxygen <=> 2 Indole-5,6-quinone + 2 H2O (R04884, EC 1.14.18.1). Catalysed by tyrosinase: TYR.
* 2-Dehydro-3-deoxy-L-fuconate <=> L-Fuconate. L-Fuconate <=> 2-Dehydro-3-deoxy-L-fuconate + H2O (R03688, EC 4.2.1.68). Catalysed by L-fuconate dehydratase: ENOSF1 (129078621).
* Aminoacetone <=> Methylglyoxal. Aminoacetone + H2O + Oxygen <=> Methylglyoxal + Ammonia + Hydrogen peroxide (R02529, EC 1.4.3.21, 1.4.3.4). Catalysed by monoamine oxidase: MAOB, MAOA, 129076037; primary-amine oxidase: AOC3, AOC2.
* Linoleoyl-CoA <=> gamma-Linolenoyl-CoA. Linoleoyl-CoA + 2 Ferrocytochrome b5 + Oxygen + 2 H+ <=> gamma-Linolenoyl-CoA + 2 Ferricytochrome b5 + 2 H2O (R03814, EC 1.14.19.3). Catalysed by acyl-CoA 6-desaturase (Delta-6 desaturase): FADS2 (129062749).
* Phylloquinone <=> Phylloquinol. Phylloquinone + NADH + H+ <=> Phylloquinol + NAD+ (R03816, EC 1.6.5.2). Catalysed by NAD(P)H dehydrogenase (quinone): NQO1.
* Tryparedoxin <=> Tryparedoxin disulfide. 2'-Deoxyribonucleoside diphosphate + Tryparedoxin disulfide + H2O <=> Ribonucleoside diphosphate + Tryparedoxin (R08363, EC 1.17.4.1). Catalysed by ribonucleoside-diphosphate reductase subunit M1: RRM1; ribonucleoside-diphosphate reductase subunit M2: RRM2, RRM2B, 129085518.
* Protein lysine <=> Protein N6-methyl-L-lysine. Protein lysine + S-Adenosyl-L-methionine <=> Protein N6-methyl-L-lysine + S-Adenosyl-L-homocysteine (R03875, EC 2.1.1.354, 2.1.1.355, 2.1.1.356, 2.1.1.357, 2.1.1.359, 2.1.1.360, 2.1.1.361, 2.1.1.364, 2.1.1.367, 2.1.1.370, 2.1.1.371, 2.1.1.60). Catalysed by [histone H3]-lysine9 N-methyltransferase (ecotropic virus integration site 1 protein): MECOM (129076179); [histone H3]-lysine4 N-trimethyltransferase ASH1L: ASH1L (129062300); [histone H3]-lysine4 N-trimethyltransferase MLL1: KMT2A (129085933); [histone H3]-lysine4 N-trimethyltransferase MLL2: KMT2D (129084875); [histone H3]-lysine4 N-trimethyltransferase MLL3: KMT2C (129086736); [histone H3]-lysine4 N-trimethyltransferase MLL5: KMT2E (129063476); [histone H3]-lysine9 N-trimethyltransferase SUV39H: SUV39H1 (129065126), SUV39H2 (129086670); [histone H3]-lysine9 N-trimethyltransferase EHMT: EHMT2 (129067327), EHMT1 (129079139); [histone H3]-lysine4 N-trimethyltransferase SETD1: SETD1A (129078017), SETD1B (129087511); [histone H3]-lysine36 N-trimethyltransferase: SETD2 (129087631); [histone H3]-lysine36 N-dimethyltransferase NSD2: NSD2 (129077476); [histone H3]-lysine4 N-dimethyltransferase / [histone H3]-lysine27 N-dimethyltransferase: NSD3 (129064810); [histone H3]-lysine4/36 N-trimethyltransferase SMYD: SMYD1 (129072148), SMYD3 (129073020), SMYD2 (129081963); [histone H3]-lysine79 N-trimethyltransferase: DOT1L (129081426); [histone H4]-lysine20 N-methyltransferase SETD8: KMT5A (129087254); [histone H3]-lysine27 N-trimethyltransferase EZH2: EZH2 (129063401); [histone H3]-lysine4 N-methyltransferase: SETD7 (129062210); [histone H3]-lysine9 N-trimethyltransferase PRDM2: PRDM2 (129075641); [histone H3]-lysine36 N-dimethyltransferase SETMAR: 129066000, 129087672; [histone H3]-lysine4 N-trimethyltransferase MLL4: KMT2B (129083195); [histone H3]-lysine36 N-dimethyltransferase NSD1: NSD1 (129066718); [histone H3]-lysine27 N-trimethyltransferase EZH1: EZH1 (129086995); [histone H3]-lysine9 N-trimethyltransferase SETDB2: SETDB2 (129080859); calmodulin-lysine N-methyltransferase: CAMKMT (129065785); [histone H4]-lysine20 N-methyltransferase PRDM6: PRDM6 (129083481); [histone H3]-lysine4 N-trimethyltransferase PRDM7/9: PRDM9 (129066264), PRDM7 (129068152), 129082568; [histone H3]-lysine9 N-methyltransferase: PRDM16 (129079019).
* Protein N6-methyl-L-lysine <=> Protein N6,N6-dimethyl-L-lysine. S-Adenosyl-L-methionine + Protein N6-methyl-L-lysine <=> S-Adenosyl-L-homocysteine + Protein N6,N6-dimethyl-L-lysine (R04866, EC 2.1.1.354, 2.1.1.355, 2.1.1.356, 2.1.1.357, 2.1.1.359, 2.1.1.360, 2.1.1.362, 2.1.1.370, 2.1.1.371, 2.1.1.60). Catalysed by [histone H3]-lysine4 N-trimethyltransferase ASH1L: ASH1L; [histone H3]-lysine4 N-trimethyltransferase MLL1: KMT2A; [histone H3]-lysine4 N-trimethyltransferase MLL2: KMT2D; [histone H3]-lysine4 N-trimethyltransferase MLL3: KMT2C; [histone H3]-lysine4 N-trimethyltransferase MLL5: KMT2E; [histone H3]-lysine9 N-trimethyltransferase SUV39H: SUV39H1, SUV39H2; [histone H3]-lysine9 N-trimethyltransferase EHMT: EHMT2, EHMT1; [histone H3]-lysine4 N-trimethyltransferase SETD1: SETD1A, SETD1B; [histone H3]-lysine36 N-trimethyltransferase: SETD2; [histone H3]-lysine36 N-dimethyltransferase NSD2: NSD2; [histone H3]-lysine4 N-dimethyltransferase / [histone H3]-lysine27 N-dimethyltransferase: NSD3; [histone H3]-lysine4/36 N-trimethyltransferase SMYD: SMYD1, SMYD3, SMYD2; [histone H3]-lysine79 N-trimethyltransferase: DOT1L; [histone H4]-N-methyl-L-lysine20 N-methyltransferase: KMT5B (129068531), KMT5C (129082513); [histone H3]-lysine27 N-trimethyltransferase EZH2: EZH2; [histone H3]-lysine9 N-trimethyltransferase PRDM2: PRDM2; [histone H3]-lysine36 N-dimethyltransferase SETMAR: 129066000, 129087672; [histone H3]-lysine4 N-trimethyltransferase MLL4: KMT2B; [histone H3]-lysine36 N-dimethyltransferase NSD1: NSD1; [histone H3]-lysine27 N-trimethyltransferase EZH1: EZH1; [histone H3]-lysine9 N-trimethyltransferase SETDB2: SETDB2; calmodulin-lysine N-methyltransferase: CAMKMT; [histone H3]-lysine4 N-trimethyltransferase PRDM7/9: PRDM9, PRDM7, 129082568.
* Protein N6,N6-dimethyl-L-lysine <=> Protein N6,N6,N6-trimethyl-L-lysine. S-Adenosyl-L-methionine + Protein N6,N6-dimethyl-L-lysine <=> S-Adenosyl-L-homocysteine + Protein N6,N6,N6-trimethyl-L-lysine (R04867, EC 2.1.1.354, 2.1.1.355, 2.1.1.356, 2.1.1.359, 2.1.1.360, 2.1.1.366, 2.1.1.60). Catalysed by [histone H3]-lysine4 N-trimethyltransferase ASH1L: ASH1L; [histone H3]-lysine4 N-trimethyltransferase MLL1: KMT2A; [histone H3]-lysine4 N-trimethyltransferase MLL2: KMT2D; [histone H3]-lysine4 N-trimethyltransferase MLL3: KMT2C; [histone H3]-lysine4 N-trimethyltransferase MLL5: KMT2E; [histone H3]-lysine9 N-trimethyltransferase SUV39H: SUV39H1, SUV39H2; [histone H3]-lysine9 N-trimethyltransferase EHMT: EHMT2, EHMT1; [histone H3]-N6,N6-dimethyl-lysine9 N-methyltransferase: SETDB1 (129062305); [histone H3]-lysine4 N-trimethyltransferase SETD1: SETD1A, SETD1B; [histone H3]-lysine36 N-trimethyltransferase: SETD2; [histone H3]-lysine36 N-dimethyltransferase NSD2: NSD2; [histone H3]-lysine4 N-dimethyltransferase / [histone H3]-lysine27 N-dimethyltransferase: NSD3; [histone H3]-lysine4/36 N-trimethyltransferase SMYD: SMYD1, SMYD3, SMYD2; [histone H3]-lysine79 N-trimethyltransferase: DOT1L; [histone H3]-lysine27 N-trimethyltransferase EZH2: EZH2; [histone H3]-lysine9 N-trimethyltransferase PRDM2: PRDM2; [histone H3]-lysine4 N-trimethyltransferase MLL4: KMT2B; [histone H3]-lysine36 N-dimethyltransferase NSD1: NSD1; [histone H3]-lysine27 N-trimethyltransferase EZH1: EZH1; [histone H3]-lysine9 N-trimethyltransferase SETDB2: SETDB2; calmodulin-lysine N-methyltransferase: CAMKMT; [histone H3]-lysine4 N-trimethyltransferase PRDM7/9: PRDM9, PRDM7, 129082568.
* Glutaminyl-tRNA <=> L-Glutamyl-tRNA(Gln). Glutaminyl-tRNA + L-Glutamate + Orthophosphate + ADP <=> L-Glutamyl-tRNA(Gln) + L-Glutamine + ATP + H2O (R03905, EC 6.3.5.7). Catalysed by aspartyl-tRNA(Asn)/glutamyl-tRNA(Gln) amidotransferase subunit A: QRSL1 (129067672); aspartyl-tRNA(Asn)/glutamyl-tRNA(Gln) amidotransferase subunit B: GATB (129061746); aspartyl-tRNA(Asn)/glutamyl-tRNA(Gln) amidotransferase subunit C: GATC (129087414).
* Chondroitin <=> Dermatan (R04104, EC 5.1.3.19). Catalysed by chondroitin-glucuronate 5-epimerase: DSE (129067719), DSEL (129078917).
* 3-Hydroxyisovaleryl-CoA <=> 3-Methylcrotonyl-CoA. 3-Hydroxyisovaleryl-CoA <=> 3-Methylcrotonyl-CoA + H2O (R04137, EC 4.2.1.17). Catalysed by enoyl-CoA hydratase: ECHS1; enoyl-CoA hydratase / 3-hydroxyacyl-CoA dehydrogenase / 3,2-trans-enoyl-CoA isomerase: EHHADH; enoyl-CoA hydratase / long-chain 3-hydroxyacyl-CoA dehydrogenase: HADHA.
* 2-Acyl-1-alkyl-sn-glycero-3-phosphate <=> 1-Alkyl-2-acylglycerol. 2-Acyl-1-alkyl-sn-glycero-3-phosphate + H2O <=> 1-Alkyl-2-acylglycerol + Orthophosphate (R04162, EC 3.1.3.4). Catalysed by phospholipid phosphatase: PLPP3, PLPP1, PLPP2.
* Globoside <=> alpha-D-Galactosyl-(1->4)-beta-D-galactosyl-(1->4)-beta-D-glucosyl-(1<->1)-ceramide. alpha-D-Galactosyl-(1->4)-beta-D-galactosyl-(1->4)-beta-D-glucosyl-(1<->1)-ceramide + N-Acetyl-D-galactosamine <=> Globoside + H2O (R04184, EC 3.2.1.52). Catalysed by hexosaminidase: HEXA, HEXB.
* alpha-D-Galactosyl-(1->4)-beta-D-galactosyl-(1->4)-beta-D-glucosyl-(1<->1)-ceramide <=> Lactosylceramide. alpha-D-Galactosyl-(1->4)-beta-D-galactosyl-(1->4)-beta-D-glucosyl-(1<->1)-ceramide + H2O <=> D-Galactose + Lactosylceramide (R03618, EC 3.2.1.22). Catalysed by alpha-galactosidase: GLA.
* (2S,3S)-3-Hydroxy-2-methylbutanoyl-CoA <=> 2-Methylacetoacetyl-CoA. (2S,3S)-3-Hydroxy-2-methylbutanoyl-CoA + NAD+ <=> 2-Methylacetoacetyl-CoA + NADH + H+ (R04203, EC 1.1.1.178, 1.1.1.35). Catalysed by 3-hydroxyacyl-CoA dehydrogenase: HADH; enoyl-CoA hydratase / 3-hydroxyacyl-CoA dehydrogenase / 3,2-trans-enoyl-CoA isomerase: EHHADH; 3-hydroxyacyl-CoA dehydrogenase / 3-hydroxy-2-methylbutyryl-CoA dehydrogenase: HSD17B10 (129064545), 129075737.
* (2S,3S)-3-Hydroxy-2-methylbutanoyl-CoA <=> 2-Methylbut-2-enoyl-CoA. (2S,3S)-3-Hydroxy-2-methylbutanoyl-CoA <=> 2-Methylbut-2-enoyl-CoA + H2O (R04204, EC 4.2.1.17). Catalysed by enoyl-CoA hydratase: ECHS1; enoyl-CoA hydratase / 3-hydroxyacyl-CoA dehydrogenase / 3,2-trans-enoyl-CoA isomerase: EHHADH; enoyl-CoA hydratase / long-chain 3-hydroxyacyl-CoA dehydrogenase: HADHA.
* 2-Methylbut-2-enoyl-CoA <=> (S)-2-Methylbutanoyl-CoA. (S)-2-Methylbutanoyl-CoA + Acceptor <=> 2-Methylbut-2-enoyl-CoA + Reduced acceptor (R03172, EC 1.3.8.1, 1.3.8.5, 1.3.8.7). Catalysed by butyryl-CoA dehydrogenase: ACADS; acyl-CoA dehydrogenase: ACADM; short-chain 2-methylacyl-CoA dehydrogenase: ACADSB.
* 2-Aminoethylphosphonate <=> CMP-2-aminoethylphosphonate. CTP + 2-Aminoethylphosphonate <=> Diphosphate + CMP-2-aminoethylphosphonate (R04247, EC 2.7.7.14). Catalysed by ethanolamine-phosphate cytidylyltransferase: PCYT2.
* CMP-2-aminoethylphosphonate <=> Diacylglyceryl-2-aminoethylphosphonate. CMP-2-aminoethylphosphonate + 1,2-Diacyl-sn-glycerol <=> CMP + Diacylglyceryl-2-aminoethylphosphonate (R04920, EC 2.7.8.1). Catalysed by ethanolaminephosphotransferase: SELENOI; choline/ethanolamine phosphotransferase: CEPT1.
* trans-3-Hydroxy-L-proline <=> 1-Pyrroline-2-carboxylate. trans-3-Hydroxy-L-proline <=> 1-Pyrroline-2-carboxylate + H2O (R04374, EC 4.2.1.77). Catalysed by trans-L-3-hydroxyproline dehydratase: L3HYPDH (129065768).
* 1-(1-Alkenyl)-sn-glycero-3-phosphoethanolamine <=> O-1-Alk-1-enyl-2-acyl-sn-glycero-3-phosphoethanolamine. Acyl-CoA + 1-(1-Alkenyl)-sn-glycero-3-phosphoethanolamine <=> CoA + O-1-Alk-1-enyl-2-acyl-sn-glycero-3-phosphoethanolamine (R04413, EC 2.3.1.121). Catalysed by lysophospholipid acyltransferase: LPCAT4.
* O-1-Alk-1-enyl-2-acyl-sn-glycero-3-phosphoethanolamine <=> 1-Alkyl-2-acylglycerophosphoethanolamine. 1-Alkyl-2-acylglycerophosphoethanolamine + 2 Ferrocytochrome b5 + Oxygen + 2 H+ <=> O-1-Alk-1-enyl-2-acyl-sn-glycero-3-phosphoethanolamine + 2 Ferricytochrome b5 + 2 H2O (R04571, EC 1.14.19.77). Catalysed by plasmanylethanolamine desaturase: PEDS1 (129070620).
* O-1-Alk-1-enyl-2-acyl-sn-glycero-3-phosphoethanolamine <=> 1-Alkenyl-2-acylglycerol. O-1-Alk-1-enyl-2-acyl-sn-glycero-3-phosphoethanolamine + CMP <=> 1-Alkenyl-2-acylglycerol + CDP-ethanolamine (R07384, EC 2.7.8.1). Catalysed by ethanolaminephosphotransferase: SELENOI; choline/ethanolamine phosphotransferase: CEPT1.
* O-1-Alk-1-enyl-2-acyl-sn-glycero-3-phosphoethanolamine <=> 2-Acyl-1-(1-alkenyl)-sn-glycero-3-phosphate. O-1-Alk-1-enyl-2-acyl-sn-glycero-3-phosphoethanolamine + H2O <=> 2-Acyl-1-(1-alkenyl)-sn-glycero-3-phosphate + Ethanolamine (R07385, EC 3.1.4.4). Catalysed by phospholipase D1/2: PLD2, PLD1; phospholipase D3/4: PLD4, PLD3.
* Phosphatidylinositol-3,4,5-trisphosphate <=> 1-Phosphatidyl-D-myo-inositol 4,5-bisphosphate. Phosphatidylinositol-3,4,5-trisphosphate + H2O <=> 1-Phosphatidyl-D-myo-inositol 4,5-bisphosphate + Orthophosphate (R04513, EC 3.1.3.67). Catalysed by phosphatidylinositol-3,4,5-trisphosphate 3-phosphatase and dual-specificity protein phosphatase PTEN: PTEN.
* Phosphatidylinositol-3,4,5-trisphosphate <=> 1-Phosphatidyl-D-myo-inositol 4,5-bisphosphate. ATP + 1-Phosphatidyl-D-myo-inositol 4,5-bisphosphate <=> ADP + Phosphatidylinositol-3,4,5-trisphosphate (R04545, EC 2.7.1.153). Catalysed by phosphatidylinositol-4,5-bisphosphate 3-kinase catalytic subunit alpha/beta/delta: PIK3CD (129075675), PIK3CA (129076577), PIK3CB (129088291); phosphatidylinositol-4,5-bisphosphate 3-kinase catalytic subunit gamma: PIK3CG (129062922).
* D-Galactosyl-N-acetyl-D-galactosaminyl-(N-acetylneuraminyl)-D-galactosyl-D-glucosylceramide <=> N-Acetyl-D-galactosaminyl-(N-acetylneuraminyl)-D-galactosyl-D-glucosylceramide. D-Galactosyl-N-acetyl-D-galactosaminyl-(N-acetylneuraminyl)-D-galactosyl-D-glucosylceramide + H2O <=> N-Acetyl-D-galactosaminyl-(N-acetylneuraminyl)-D-galactosyl-D-glucosylceramide + D-Galactose (R04633, EC 3.2.1.23). Catalysed by beta-galactosidase: GLB1.
* N-Acetyl-D-galactosaminyl-(N-acetylneuraminyl)-D-galactosyl-D-glucosylceramide <=> GM3. N-Acetyl-D-galactosaminyl-(N-acetylneuraminyl)-D-galactosyl-D-glucosylceramide + H2O <=> GM3 + N-Acetyl-D-galactosamine (R04586, EC 3.2.1.52). Catalysed by hexosaminidase: HEXA, HEXB.
* GM3 <=> Lactosylceramide. Lactosylceramide + N-Acetylneuraminate <=> GM3 + H2O (R03491, EC 3.2.1.18). Catalysed by sialidase-1: NEU1; sialidase-2/3/4: NEU4, NEU2, NEU3.
* 17alpha,21-Dihydroxy-5beta-pregnane-3,11,20-trione <=> Cortisone. 17alpha,21-Dihydroxy-5beta-pregnane-3,11,20-trione + NADP+ <=> Cortisone + NADPH + H+ (R02893, EC 1.3.1.3). Catalysed by 3-oxo-5-beta-steroid 4-dehydrogenase: AKR1D1.
* Dihydrocortisol <=> Cortisol. Dihydrocortisol + NADP+ <=> Cortisol + NADPH + H+ (R02841, EC 1.3.1.3). Catalysed by 3-oxo-5-beta-steroid 4-dehydrogenase: AKR1D1.
* 21-Deoxycortisol <=> 11beta-Hydroxyprogesterone. 21-Deoxycortisol + [Oxidized NADPH---hemoprotein reductase] + H2O <=> 11beta-Hydroxyprogesterone + [Reduced NADPH---hemoprotein reductase] + Oxygen (R04852, EC 1.14.14.19). Catalysed by steroid 17alpha-monooxygenase / 17alpha-hydroxyprogesterone deacetylase: 129077302.
* 5-Hydroxyindoleacetaldehyde <=> 5-Hydroxyindoleacetate. 5-Hydroxyindoleacetaldehyde + NAD+ + H2O <=> 5-Hydroxyindoleacetate + H+ + NADH (R04903, EC 1.2.1.3). Catalysed by aldehyde dehydrogenase (NAD+): ALDH3A2, ALDH1B1, ALDH16A1, ALDH2; aldehyde dehydrogenase family 9 member A1: ALDH9A1; aldehyde dehydrogenase family 7 member A1: ALDH7A1.
* 5-Hydroxyindoleacetaldehyde <=> 5-Hydroxyindoleacetate. 5-Hydroxyindoleacetaldehyde + Oxygen + H2O <=> 5-Hydroxyindoleacetate + Hydrogen peroxide (R04904, EC 1.2.3.1). Catalysed by aldehyde oxidase: 129080661, 129080714.
* 5-Hydroxykynurenamine <=> 4,6-Dihydroxyquinoline. 5-Hydroxykynurenamine + H2O + Oxygen <=> 4,6-Dihydroxyquinoline + Ammonia + Hydrogen peroxide + H2O (R04908, EC 1.4.3.4). Catalysed by monoamine oxidase: MAOB, MAOA, 129076037.
* 5-Hydroxykynurenamine <=> 5-Hydroxykynurenine. 5-Hydroxykynurenamine + CO2 <=> 5-Hydroxykynurenine (R04909, EC 4.1.1.28). Catalysed by aromatic-L-amino-acid/L-tryptophan decarboxylase: DDC.
* Se-Methyl-L-selenocysteine <=> Methaneselenol. Se-Methyl-L-selenocysteine + H2O <=> Pyruvate + Ammonia + Methaneselenol (R09366, EC 4.4.1.1, 4.4.1.13). Catalysed by kynurenine---oxoglutarate transaminase / cysteine-S-conjugate beta-lyase / glutamine---phenylpyruvate transaminase: KYAT1, KYAT3; cystathionine gamma-lyase: CTH.
* L-Selenocystathionine <=> Selenohomocysteine. L-Selenocystathionine + H2O <=> Selenohomocysteine + Ammonia + Pyruvate (R04941, EC 4.4.1.13). Catalysed by kynurenine---oxoglutarate transaminase / cysteine-S-conjugate beta-lyase / glutamine---phenylpyruvate transaminase: KYAT1, KYAT3.
* Selenohomocysteine <=> L-Selenomethionine. Selenohomocysteine + 5-Methyltetrahydropteroyltri-L-glutamate <=> L-Selenomethionine + Tetrahydropteroyltri-L-glutamate (R09365, EC 2.1.1.13). Catalysed by 5-methyltetrahydrofolate--homocysteine methyltransferase: MTR.
* L-Selenomethionine <=> Methaneselenol. L-Selenomethionine + H2O <=> Methaneselenol + Ammonia + 2-Oxobutanoate (R04770, EC 4.4.1.1). Catalysed by cystathionine gamma-lyase: CTH.
* L-Selenomethionine <=> Selenomethionyl-tRNA(Met). ATP + L-Selenomethionine + tRNA(Met) <=> AMP + Diphosphate + Selenomethionyl-tRNA(Met) (R04773, EC 6.1.1.10). Catalysed by methionyl-tRNA synthetase: MARS1 (129075811), MARS2 (129080719).
* D-Urobilinogen <=> Bilirubin beta-diglucuronide. Bilirubin beta-diglucuronide + 2 H2O + 3 Reduced acceptor <=> D-Urobilinogen + 2 D-Glucuronate + 3 Acceptor (R04979, EC 3.2.1.31). Catalysed by beta-glucuronidase: GUSB.
* GA1 <=> GA2. GA1 + H2O <=> GA2 + D-Galactose (R05112, EC 3.2.1.23). Catalysed by beta-galactosidase: GLB1.
* GA2 <=> Lactosylceramide. GA2 + H2O <=> Lactosylceramide + N-Acetyl-D-galactosamine (R03492, EC 3.2.1.52). Catalysed by hexosaminidase: HEXA, HEXB.
* trans-3-Chloroacrylic acid <=> trans-3-Chloroallyl aldehyde. trans-3-Chloroallyl aldehyde + H2O <=> trans-3-Chloroacrylic acid + 2 H+ (R05237, EC 1.2.1.3). Catalysed by aldehyde dehydrogenase (NAD+): ALDH3A2, ALDH1B1, ALDH16A1, ALDH2.
* trans-3-Chloroallyl aldehyde <=> trans-3-Chloro-2-propene-1-ol. trans-3-Chloro-2-propene-1-ol + NAD+ <=> trans-3-Chloroallyl aldehyde + NADH + H+ (R05233, EC 1.1.1.1). Catalysed by S-(hydroxymethyl)glutathione dehydrogenase / alcohol dehydrogenase: 129085336.
* cis-3-Chloroacrylic acid <=> cis-3-Chloroallyl aldehyde. cis-3-Chloroallyl aldehyde + H2O <=> cis-3-Chloroacrylic acid + 2 H+ (R05238, EC 1.2.1.3). Catalysed by aldehyde dehydrogenase (NAD+): ALDH3A2, ALDH1B1, ALDH16A1, ALDH2.
* cis-3-Chloroallyl aldehyde <=> cis-3-Chloro-2-propene-1-ol. cis-3-Chloro-2-propene-1-ol + NAD+ <=> cis-3-Chloroallyl aldehyde + NADH + H+ (R05234, EC 1.1.1.1). Catalysed by S-(hydroxymethyl)glutathione dehydrogenase / alcohol dehydrogenase: 129085336.
* Chloroacetic acid <=> Chloroacetaldehyde. Chloroacetaldehyde + NAD+ + H2O <=> Chloroacetic acid + NADH + H+ (R05286, EC 1.2.1.3). Catalysed by aldehyde dehydrogenase (NAD+): ALDH3A2, ALDH1B1, ALDH16A1, ALDH2.
* cis-2-Chloro-4-carboxymethylenebut-2-en-1,4-olide <=> 2-Chloromaleylacetate. cis-2-Chloro-4-carboxymethylenebut-2-en-1,4-olide + H2O <=> 2-Chloromaleylacetate (R05511, EC 3.1.1.45). Catalysed by carboxymethylenebutenolidase: CMBL.
* Reduced riboflavin <=> Riboflavin. Reduced riboflavin + NADP+ <=> Riboflavin + NADPH + H+ (R05707, EC 1.5.1.30). Catalysed by biliverdin reductase / flavin reductase: BLVRB.
* Sialyl-Tn antigen <=> Tn antigen. CMP-N-acetylneuraminate + Tn antigen <=> CMP + Sialyl-Tn antigen (R05911, EC 2.4.3.3). Catalysed by alpha-N-acetylgalactosaminide alpha-2,6-sialyltransferase (sialyltransferase 7A): ST6GALNAC1.
* GT1aalpha <=> GD1a. CMP-N-acetylneuraminate + GD1a <=> CMP + GT1aalpha (R05945). Catalysed by N-acetylgalactosaminide alpha-2,6-sialyltransferase (sialyltransferase 7F): ST6GALNAC6 (129079247).
* GQ1balpha <=> GT1b. CMP-N-acetylneuraminate + GT1b <=> CMP + GQ1balpha (R05951). Catalysed by N-acetylgalactosaminide alpha-2,6-sialyltransferase (sialyltransferase 7F): ST6GALNAC6.
* GD1a <=> GM1b. CMP-N-acetylneuraminate + GM1b <=> CMP + GD1a (R05959, EC 2.4.3.7). Catalysed by N-acetylgalactosaminide alpha-2,6-sialyltransferase (sialyltransferase 7C): ST6GALNAC3; N-acetylgalactosaminide alpha-2,6-sialyltransferase (sialyltransferase 7D): ST6GALNAC4; N-acetylgalactosaminide alpha-2,6-sialyltransferase (sialyltransferase 7E): ST6GALNAC5 (129065570); N-acetylgalactosaminide alpha-2,6-sialyltransferase (sialyltransferase 7F): ST6GALNAC6.
* Forssman antigen <=> Globoside. UDP-N-acetyl-D-galactosamine + Globoside <=> UDP + Forssman antigen (R05965, EC 2.4.1.88). Catalysed by globoside alpha-N-acetylgalactosaminyltransferase: GBGT1.
* Forssman antigen <=> Globoside. H2O + Forssman antigen <=> N-Acetyl-D-galactosamine + Globoside (R05966, EC 3.2.1.49). Catalysed by alpha-N-acetylgalactosaminidase: NAGA (129077872).
* Globo-H <=> Galactosylgloboside. GDP-L-fucose + Galactosylgloboside <=> GDP + Globo-H (R05968, EC 2.4.1.69). Catalysed by galactoside 2-L-fucosyltransferase 1/2: FUT1.
* Sialyl-3-paragloboside <=> IV3NeuAc,III3Fuc-nLc4Cer. GDP-L-fucose + Sialyl-3-paragloboside <=> GDP + IV3NeuAc,III3Fuc-nLc4Cer (R06075, EC 2.4.1.-). Catalysed by galactoside alpha-1,3-fucosyltransferase 4: FUT4; galactoside alpha-1,3-fucosyltransferase 7: FUT7 (129079454).
* Type IA glycolipid <=> IV2Fuc-Lc4Cer. UDP-N-acetyl-D-galactosamine + IV2Fuc-Lc4Cer <=> UDP + Type IA glycolipid (R06167, EC 2.4.1.40). Catalysed by histo-blood group ABO system transferase: ABO.
* Type II A antigen <=> IV2Fuc-nLc4Cer. UDP-N-acetyl-D-galactosamine + IV2Fuc-nLc4Cer <=> UDP + Type II A antigen (R06187, EC 2.4.1.40). Catalysed by histo-blood group ABO system transferase: ABO.
* Gal-TypeIIA glycolipid <=> Type IIIH glycolipid. GDP-L-fucose + Gal-TypeIIA glycolipid <=> GDP + Type IIIH glycolipid (R06031, EC 2.4.1.69). Catalysed by galactoside 2-L-fucosyltransferase 1/2: FUT1.
* Type IIIH glycolipid <=> Type IIIA glycolipid. UDP-N-acetyl-D-galactosamine + Type IIIH glycolipid <=> UDP + Type IIIA glycolipid (R06197, EC 2.4.1.40). Catalysed by histo-blood group ABO system transferase: ABO.
* 20-HETE <=> Arachidonate. Arachidonate + [Reduced NADPH---hemoprotein reductase] + Oxygen <=> 20-HETE + [Oxidized NADPH---hemoprotein reductase] + H2O (R07041, EC 1.14.14.80). Catalysed by long-chain fatty acid omega-monooxygenase: 129085301; long-chain fatty acid omega-monooxygenase: 129069982.
* 11H-14,15-EETA <=> 15(S)-HPETE. 15(S)-HPETE <=> 11H-14,15-EETA (R07043, EC 1.14.14.1). Catalysed by cytochrome P450 family 2 subfamily J: 129070802.
* 15(S)-HPETE <=> Arachidonate. Arachidonate + Oxygen <=> 15(S)-HPETE (R01593, EC 1.13.11.33). Catalysed by arachidonate 15-lipoxygenase: ALOX15.
* 15(S)-HPETE <=> (15S)-15-Hydroxy-5,8,11-cis-13-trans-eicosatetraenoate. 2 Glutathione + 15(S)-HPETE <=> Glutathione disulfide + (15S)-15-Hydroxy-5,8,11-cis-13-trans-eicosatetraenoate + H2O (R07035, EC 1.11.1.12). Catalysed by phospholipid-hydroperoxide glutathione peroxidase: GPX4.
* 15(S)-HPETE <=> 15H-11,12-EETA (R07042, EC 1.14.14.1). Catalysed by cytochrome P450 family 2 subfamily J: 129070802.
* 15H-11,12-EETA <=> 11,12,15-THETA. 15H-11,12-EETA + H2O <=> 11,12,15-THETA (R07044, EC 1.14.14.1). Catalysed by cytochrome P450 family 2 subfamily J: 129070802.
* 11H-14,15-EETA <=> 11,14,15-THETA. 11H-14,15-EETA + H2O <=> 11,14,15-THETA (R07045, EC 1.14.14.1). Catalysed by cytochrome P450 family 2 subfamily J: 129070802.
* 19(S)-HETE <=> Arachidonate. Arachidonate + [Reduced NADPH---hemoprotein reductase] + Oxygen <=> 19(S)-HETE + [Oxidized NADPH---hemoprotein reductase] + H2O (R07046, EC 1.14.14.1, 1.14.14.80, 1.14.14.-). Catalysed by cytochrome P450 family 2 subfamily E1: 129079804; cytochrome P450 family 2 subfamily J: 129070802; long-chain fatty acid omega-monooxygenase: 129085301; long-chain fatty acid omega-monooxygenase: 129069982.
* 9(10)-EpOME <=> Linoleate. Linoleate + Oxygen + NADPH + H+ <=> 9(10)-EpOME + NADP+ + H2O (R07055, EC 1.14.14.1, 1.14.14.-). Catalysed by cytochrome P450 family 2 subfamily E1: 129079804; cytochrome P450 family 2 subfamily J: 129070802.
* 12(13)-EpOME <=> Linoleate. Linoleate + Oxygen + NADPH + H+ <=> 12(13)-EpOME + NADP+ + H2O (R07056, EC 1.14.14.1, 1.14.14.-). Catalysed by cytochrome P450 family 2 subfamily E1: 129079804; cytochrome P450 family 2 subfamily J: 129070802.
